A KEGG organism pathway
Organism: Bacillus thuringiensis BMB171 (Prokaryotes > Bacteria > Bacilli > Bacillus)
Projected from a reference pathway through KEGG orthologs, so not all of it need apply to this organism.

Interactions and regulation (reference wiring, genes placed by orthology):
ptsI activates ptsH1 by phosphorylation.
ptsH1 activates BMB171_C4917 [crr], BMB171_C0426 [nagE], treB/BMB171_C0722 [scrA], the complex of treB + BMB171_C4917 [crr], the complex of celB1 group (celB1, celB2, celB3, BMB171_C2154 [celB]) + celA1 group (celA1, celA2, celA3, BMB171_C2153 [celA]) + celC1/celC2/celC3 and ptsG by phosphorylation.
BMB171_C4917 [crr] is linked to D-Glucose 6-phosphate (relation type not given).
ptsG is linked to D-Glucose 6-phosphate (relation type not given).
BMB171_C0426 [nagE] is linked to N-Acetyl-D-glucosamine 6-phosphate (relation type not given).
BMB171_C4917 [crr] is linked to Maltose 6'-phosphate/D-Glucose 6-phosphate (relation type not given).
treB/BMB171_C0722 [scrA] is linked to Sucrose 6-phosphate (relation type not given).
BMB171_C4917 [crr] is linked to Arbutin 6-phosphate/Salicin 6-phosphate/6-Phospho-beta-D-glucosyl-(1,4)-D-glucose (relation type not given).
BMB171_C4917 [crr] is linked to N-Acetylmuramic acid 6-phosphate (relation type not given).
The complex of treB + BMB171_C4917 [crr] is linked to alpha,alpha'-Trehalose 6-phosphate (relation type not given).
The complex of celB1 group + celA1 group + celC1/celC2/celC3 is linked to N,N'-Diacetylchitobiose 6'-phosphate/6-Phospho-beta-D-glucosyl-(1,4)-D-glucose (relation type not given).
ptsH1 activates BMB171_C3390 [fruA] by phosphorylation.
D-Glucose is linked to BMB171_C4917 [crr] (relation type not given).
fruB is linked to beta-D-Fructose 1,6-bisphosphate (relation type not given).
N-Acetyl-D-glucosamine is linked to BMB171_C0426 [nagE] (relation type not given).
Maltose/D-Glucose is linked to BMB171_C4917 [crr] (relation type not given).
D-Glucose/D-Glucoside is linked to ptsG (relation type not given).
Sucrose is linked to treB/BMB171_C0722 [scrA] (relation type not given).
Arbutin/Salicin/Cellobiose is linked to BMB171_C4917 [crr] (relation type not given).
alpha,alpha-Trehalose is linked to the complex of treB + BMB171_C4917 [crr] (relation type not given).
N-Acetylmuramate is linked to BMB171_C4917 [crr] (relation type not given).
Cellobiose/Chitobiose is linked to the complex of celB1 group + celA1 group + celC1/celC2/celC3 (relation type not given).

Genes:
ptsI (BMB171_C3711): phosphoenolpyruvate-protein phosphotransferase [K08483; EC 2.7.3.9]
ptsH1 (BMB171_C3712): phosphocarrier protein HPr [K02784]
ptsG (BMB171_C3713): PTS system, glucose-specific IIABC component [K20118; EC 2.7.1.199]
BMB171_C4917: PTS system, glucose-specific IIA [K02777; EC 2.7.1.-]
BMB171_C0426: PTS system,N-acetylglucosamine-specific IIBC component [K02804; EC 2.7.1.193]
BMB171_C0356: PTS system, glucose-specific IIBC component [K20108; EC 2.7.1.208]
treB (BMB171_C0661): PTS system, sucrose-specific IIBC component [K02810; EC 2.7.1.211]
BMB171_C0722: PTS system, sucrose-specific IIBC component [K02810; EC 2.7.1.211]
treB (BMB171_C0553): PTS system, trehalose-specific IIBC component [K02819; EC 2.7.1.201]
celC1 (BMB171_C0694): PTS system, diacetylchitobiose-specific IIA component [K02759; EC 2.7.1.196, 2.7.1.205]
celC2 (BMB171_C4801): PTS system, lichenan oligosaccharide-specific IIA component [K02759; EC 2.7.1.196, 2.7.1.205]
celC3 (BMB171_C4805): PTS system, lichenan oligosaccharide-specific IIA component [K02759; EC 2.7.1.196, 2.7.1.205]
celA1 (BMB171_C0695): PTS system, diacetylchitobiose-specific IIB component [K02760; EC 2.7.1.196, 2.7.1.205]
BMB171_C2153: PTS system, diacetylchitobiose-specific IIB component [K02760; EC 2.7.1.196, 2.7.1.205]
celA2 (BMB171_C4803): PTS system, lichenan oligosaccharide-specific IIB component [K02760; EC 2.7.1.196, 2.7.1.205]
celA3 (BMB171_C4807): PTS system, lichenan oligosaccharide-specific IIB component [K02760; EC 2.7.1.196, 2.7.1.205]
celB1 (BMB171_C0696): PTS system, diacetylchitobiose-specific IIC component [K02761]
BMB171_C2154: PTS system, diacetylchitobiose-specific IIC component [K02761]
celB2 (BMB171_C4802): PTS system, lichenan oligosaccharide-specific IIC component [K02761]
celB3 (BMB171_C4806): PTS system, lichenan oligosaccharide-specific IIC component [K02761]
BMB171_C3390: PTS system, fructose-specific IIABC component [K02770; EC 2.7.1.202]
fruB (BMB171_C3391): 1-phosphofructokinase [K00882; EC 2.7.1.56]

The pathway described above: Phosphotransferase system (PTS) - Bacillus thuringiensis BMB171
KEGG pathway btb02060
Class: Environmental Information Processing > Membrane transport

The phosphoenolpyruvate (PEP)-dependent phosphotransferase system (PTS) is a major mechanism used by bacteria for uptake of carbohydrates, particularly hexoses, hexitols, and disaccharides, where the source of energy is from PEP. The PTS consists of two general components, enzyme I (EI) and histidine phosphocarrier protein (HPr), and of membrane-bound sugar specific permeases (enzymes II). Each enzyme II (EII) complex consists of one or two hydrophobic integral membrane domains (domains C and D) and two hydrophilic domains (domains A and B). EII complexes may exist as distinct proteins or as a single multidomain protein. The PTS catalyzes the uptake of carbohydrates and their conversion into their respective phosphoesters during transport. There are four successive phosphoryl transfers in the PTS. Initial autophosphorylation of EI, using PEP as a substrate, is followed by transfer of the phosphoryl group from EI to HPr. EIIA catalyzes the self-phosphoryl transfer from HPr after which the phosphoryl group is transferred to histidine or cysteine residues of EIIB. The sugar is transported through the membrane-bound EIIC and is phosphorylated by the appropriate sugar-specific EIIB.
